Bacillus_anthracis_str._'Ames_Ancestor'_SEED_model (yw595/SEED): Sialic Acid Metabolism
Organism: Bacillus anthracis str. 'Ames Ancestor'
4 reactions and 4 genes.

- Acetyl-CoA + D-Glucosamine1-phosphate => CoA + H+ + N-Acetyl-D-glucosamine1-phosphate in the cytosol. Acetyl-CoA:D-glucosamine-1-phosphate N-acetyltransferase (EC 2.3.1.4), encoded by peg.353.
- UTP + N-Acetyl-D-glucosamine1-phosphate <=> PPi + UDP-N-acetylglucosamine in the cytosol. UTP:N-acetyl-alpha-D-glucosamine-1-phosphate uridylyltransferase (EC 2.7.7.23), encoded by peg.353.
- UDP-N-acetylglucosamine <=> UDP-N-acetyl-D-mannosamine in the cytosol. UDP-N-acetyl-D-glucosamine 2-epimerase (EC 5.1.3.14), encoded by (peg.5335) or (peg.5402).
- D-Glucosamine1-phosphate <=> D-Glucosamine phosphate in the cytosol. D-Glucosamine 1-phosphate 1,6-phosphomutase (EC 5.4.2.2), encoded by peg.459.